One subsystem of 1307444.5 (emmamglass/Bacterial_Pathogens_GENRE_Database), a genome-scale metabolic model of Fusobacterium hwasookii ChDC F300: 5 reactions and 10 genes.
The model file names no subsystems; reactions are grouped by the subsystem or pathway that their identifiers have in BiGG, VMH, KEGG or MetaCyc, so a group may be only a fragment of its pathway.
Identifiers like cad:Curi_c17470 are KEGG genes, often of other species, which seem to stand in for this genome's matching genes.

1. Indole Acetamide Hydrolase, EC 3.5.1.4
   Indole-3-acetamide + H2O → Indoleacetate + NH3  (cytosol)
   Genes: cad:Curi_c17470 or fpf:DCC35_10675 or lagg:B0E33_10030 or vei:Veis_0353 or lte:JMUB4039_0027

2. Indole-3-acetaldehyde:NAD+ oxidoreductase, EC 1.2.1.3
   Indoleacetaldehyde + H2O + NAD ⇌ NADH + 2 H+ + Indoleacetate  (cytosol)
   Genes: fhw:RN87_05310

3. Acetyl-CoA:aralkylamine N-acetyltransferase, EC 2.3.1.87
   Acetyl-CoA + Serotonin → N-Acetylserotonin + CoA + H+  (cytosol)
   Genes: ssp:SSP2346 or eame:GXP68_21665 or pste:PSTEL_08850

4. L-Tryptophan Indole-Lyase (Deaminating; Pyruvate-Forming), EC 4.1.99.1
   L-Tryptophan + H2O ⇌ indol + NH3 + Pyruvate  (cytosol)
   Genes: fhw:RN87_03445

5. 5-Hydroxyindoleacetaldehyde:NAD+ oxidoreductase, EC 1.2.1.3
   5-Hydroxyindoleacetaldehyde + H2O + NAD ⇌ 5-Hydroxyindoleacetate + NADH + 2 H+  (cytosol)
   Genes: fhw:RN87_05310

Genes: cad:Curi_c17470, fpf:DCC35_10675, lagg:B0E33_10030, vei:Veis_0353, lte:JMUB4039_0027, ssp:SSP2346, eame:GXP68_21665, pste:PSTEL_08850, fhw:RN87_03445, fhw:RN87_05310

Subsystem: Tryptophan metabolism